Cardiolipin Biosynthesis CL(18:0/22:6(4Z,7Z,10Z,13Z,16Z,19Z)/14:0/22:6(4Z,7Z,10Z,13Z,16Z,19Z)) (SMP0291079)

Organism: Mus musculus
Category: Metabolite Pathway / Metabolic

Description:
Cardiolipin (CL) is an important component of the inner mitochondrial membrane where it constitutes about 20% of the total lipid composition. It is essential for the optimal function of numerous enzymes that are involved in mitochondrial energy metabolism (Wikipedia). Cardiolipin biosynthesis occurs mainly in the mitochondria, but there also exists an alternative synthesis route for CDP-diacylglycerol that takes place in the endoplasmic reticulum. This second route may supplement this pathway. All membrane-localized enzymes are coloured dark green in the image. First, dihydroxyacetone phosphate (or glycerone phosphate) from glycolysis is used by the cytosolic enzyme glycerol-3-phosphate dehydrogenase [NAD(+)] to synthesize sn-glycerol 3-phosphate. Second, the mitochondrial outer membrane enzyme glycerol-3-phosphate acyltransferase esterifies an acyl-group to the sn-1 position of sn-glycerol 3-phosphate to form 1-acyl-sn-glycerol 3-phosphate (lysophosphatidic acid or LPA). Third, the enzyme 1-acyl-sn-glycerol-3-phosphate acyltransferase converts LPA into phosphatidic acid (PA or 1,2-diacyl-sn-glycerol 3-phosphate) by esterifying an acyl-group to the sn-2 position of the glycerol backbone. PA is then transferred to the inner mitochondrial membrane to continue cardiolipin synthesis. Fourth, magnesium-dependent phosphatidate cytidylyltransferase catalyzes the conversion of PA into CDP-diacylglycerol. Fifth, CDP-diacylglycerol--glycerol-3-phosphate 3-phosphatidyltransferase synthesizes phosphatidylglycerophosphate (PGP). Sixth, phosphatidylglycerophosphatase and protein-tyrosine phosphatase dephosphorylates PGP to form phosphatidylglycerol (PG). Last, cardiolipin synthase catalyzes the synthesis of cardiolipin by transferring a phosphatidyl group from a second CDP-diacylglycerol to PG. It requires a divalent metal cation cofactor.

Reactions among these elements:
1. Dihydroxyacetone phosphate + NADH => Glycerol 3-phosphate + NAD; enzyme: Glycerol-3-phosphate dehydrogenase [NAD(+)], cytoplasmic (Gpd1)
2. LysoPA(18:0/0:0) + Docosahexaenoyl-CoA => PA(18:0/22:6(4Z,7Z,10Z,13Z,16Z,19Z)) + Coenzyme A; enzyme: 1-Acyl-sn-glycerol-3-phosphate acyltransferase epsilon (Agpat5)
3. Cytidine triphosphate + PA(18:0/22:6(4Z,7Z,10Z,13Z,16Z,19Z)) => Pyrophosphate + CDP-DG(18:0/22:6(4Z,7Z,10Z,13Z,16Z,19Z)); enzyme: Phosphatidate cytidylyltransferase 2 (Cds2)
4. CDP-DG(18:0/22:6(4Z,7Z,10Z,13Z,16Z,19Z)) + Glycerol 3-phosphate => PGP(18:0/22:6(4Z,7Z,10Z,13Z,16Z,19Z)) + Cytidine monophosphate; enzyme: CDP-diacylglycerol--glycerol-3-phosphate 3-phosphatidyltransferase, mitochondrial (Pgs1)

Proteins:
Glycerol-3-phosphate dehydrogenase [NAD(+)], cytoplasmic (Gpd1, P13707); Glycerol-3-phosphate dehydrogenase [NAD(+)], cytoplasmic (Gpd1, Q5DTS5); 1-Acyl-sn-glycerol-3-phosphate acyltransferase epsilon (Agpat5, Q9D1E8); 1-acyl-sn-glycerol-3-phosphate acyltransferase epsilon (Agpat5, Q8CGN6); Phosphatidate cytidylyltransferase 2 (Cds2, Q99L43); Phosphatidate cytidylyltransferase 2 (Cds2, Q6NSU1); CDP-diacylglycerol--glycerol-3-phosphate 3-phosphatidyltransferase, mitochondrial (Pgs1, Q8BHF7); CDP-diacylglycerol--glycerol-3-phosphate 3-phosphatidyltransferase, mitochondrial (Pgs1, Q8R4R7); Phosphatidylglycerophosphatase and protein-tyrosine phosphatase 1 (Ptpmt1, Q66GT5); Phosphatidylglycerophosphatase and protein-tyrosine phosphatase 1 (Ptpmt1, Q9D622); Glycerol-3-phosphate acyltransferase; Cardiolipin synthase

Genes in the diagram:
Gpam, Crls1

Metabolites:
CDP-DG(18:0/22:6(4Z,7Z,10Z,13Z,16Z,19Z)); Coenzyme A; Cytidine monophosphate; Cytidine triphosphate; Dihydroxyacetone phosphate; Docosahexaenoyl-CoA; Glycerol 3-phosphate; Heptadecanoyl-CoA; Hydrogen Ion; LysoPA(18:0/0:0); NAD; NADH; PA(18:0/22:6(4Z,7Z,10Z,13Z,16Z,19Z)); PG(16:0/16:0); PGP(18:0/22:6(4Z,7Z,10Z,13Z,16Z,19Z)); Phosphate; Pyrophosphate; Water

References:
PMID 3027100, PMID 3755721, PMID 3015943, PMID 1721057, PMID 16682971, PMID 16141072